Cardiolipin Biosynthesis CL(16:1(9Z)/16:1(9Z)/18:1(9Z)/22:6(4Z,7Z,10Z,13Z,16Z,19Z)) (SMP0093022, PW094043)

Organism: Rattus norvegicus
Category: Metabolic

Description:
Cardiolipin (CL) is an important component of the inner mitochondrial membrane where it constitutes about 20% of the total lipid composition. It is essential for the optimal function of numerous enzymes that are involved in mitochondrial energy metabolism (Wikipedia). Cardiolipin biosynthesis occurs mainly in the mitochondria, but there also exists an alternative synthesis route for CDP-diacylglycerol that takes place in the endoplasmic reticulum. This second route may supplement this pathway. All membrane-localized enzymes are coloured dark green in the image. First, dihydroxyacetone phosphate (or glycerone phosphate) from glycolysis is used by the cytosolic enzyme glycerol-3-phosphate dehydrogenase [NAD(+)] to synthesize sn-glycerol 3-phosphate. Second, the mitochondrial outer membrane enzyme glycerol-3-phosphate acyltransferase esterifies an acyl-group to the sn-1 position of sn-glycerol 3-phosphate to form 1-acyl-sn-glycerol 3-phosphate (lysophosphatidic acid or LPA). Third, the enzyme 1-acyl-sn-glycerol-3-phosphate acyltransferase converts LPA into phosphatidic acid (PA or 1,2-diacyl-sn-glycerol 3-phosphate) by esterifying an acyl-group to the sn-2 position of the glycerol backbone. PA is then transferred to the inner mitochondrial membrane to continue cardiolipin synthesis. Fourth, magnesium-dependent phosphatidate cytidylyltransferase catalyzes the conversion of PA into CDP-diacylglycerol. Fifth, CDP-diacylglycerol--glycerol-3-phosphate 3-phosphatidyltransferase synthesizes phosphatidylglycerophosphate (PGP). Sixth, phosphatidylglycerophosphatase and protein-tyrosine phosphatase dephosphorylates PGP to form phosphatidylglycerol (PG). Last, cardiolipin synthase catalyzes the synthesis of cardiolipin by transferring a phosphatidyl group from a second CDP-diacylglycerol to PG. It requires a divalent metal cation cofactor.

Proteins:
Phosphatidate cytidylyltransferase (Cds2, G3V8W2); Phosphatidylglycerophosphatase and protein-tyrosine phosphatase 1 (Ptpmt1, G3V7B6); CDP-diacylglycerol--glycerol-3-phosphate 3-phosphatidyltransferase (Pgs1, D4A5W8); Cardiolipin synthase (CMP-forming) (Crls1, Q5U2V5); Glycerol-3-phosphate dehydrogenase [NAD(+)] (Gpd1l, D3ZAP9); Glycerol-3-phosphate acyltransferase 2, mitochondrial (Gpat2, D3ZI76); 1-acylglycerol-3-phosphate O-acyltransferase 1

Metabolites:
CDP-DG(16:1(9Z)/16:1(9Z)); CDP-DG(18:1(9Z)/22:6(4Z,7Z,10Z,13Z,16Z,19Z)); CL(16:1(9Z)/16:1(9Z)/18:1(9Z)/22:6(4Z,7Z,10Z,13Z,16Z,19Z)); Coenzyme A; Cytidine monophosphate; Cytidine triphosphate; Dihydroxyacetone phosphate; Glycerol 3-phosphate; Hydrogen Ion; LPA(16:1(9Z)/0:0); NAD; NADH; PA(16:1(9Z)/16:1(9Z)); PG(16:1(9Z)/16:1(9Z)); PGP(16:1(9Z)/16:1(9Z)); Palmitoleyl-CoA; Phosphate; Pyrophosphate; Water

Steps:
1. NADH + Dihydroxyacetone phosphate + Hydrogen Ion => NAD + Glycerol 3-phosphate; catalysed by Glycerol-3-phosphate dehydrogenase [NAD(+)], cytoplasmic (Gpd1l)
2. Palmitoleyl-CoA + Glycerol 3-phosphate => Coenzyme A + LPA(16:1(9Z)/0:0); catalysed by Glycerol-3-phosphate acyltransferase 2, mitochondrial (Gpat2)
3. LPA(16:1(9Z)/0:0) + Palmitoleyl-CoA => Coenzyme A + PA(16:1(9Z)/16:1(9Z)); catalysed by 1-acylglycerol-3-phosphate O-acyltransferase 1
4. Transport: PA(16:1(9Z)/16:1(9Z)) [Mitochondrial Outer Membrane] => PA(16:1(9Z)/16:1(9Z)) [Mitochondrial Inner Membrane]
5. Cytidine triphosphate + PA(16:1(9Z)/16:1(9Z)) => CDP-DG(16:1(9Z)/16:1(9Z)) + Pyrophosphate; catalysed by Phosphatidate cytidylyltransferase (Cds2); EC 2.7.7.41
6. CDP-DG(16:1(9Z)/16:1(9Z)) + Glycerol 3-phosphate => Cytidine monophosphate + PGP(16:1(9Z)/16:1(9Z)); catalysed by CDP-diacylglycerol--glycerol-3-phosphate 3-phosphatidyltransferase (Pgs1); EC 2.7.8.5
7. PGP(16:1(9Z)/16:1(9Z)) + Water => PG(16:1(9Z)/16:1(9Z)) + Phosphate; catalysed by Phosphatidylglycerophosphatase and protein-tyrosine phosphatase 1 (Ptpmt1)
8. CDP-DG(18:1(9Z)/22:6(4Z,7Z,10Z,13Z,16Z,19Z)) + PG(16:1(9Z)/16:1(9Z)) => Cytidine monophosphate + CL(16:1(9Z)/16:1(9Z)/18:1(9Z)/22:6(4Z,7Z,10Z,13Z,16Z,19Z)); catalysed by Cardiolipin synthase (CMP-forming) (Crls1)

Linked pathways:
Glycolysis via Dihydroxyacetone phosphate